Peptide metabolism in Streptococcus pneumoniae TIGR4
Subsystem of AGORA2 Streptococcus pneumoniae TIGR4, a genome-scale metabolic model of Streptococcus pneumoniae TIGR4, version 2.01. It holds 18 reactions and 2 genes.

1. Hydrolysis of L-alanyl-L-aspartate, EC 3.4.11.23
   L-alanyl-L-aspartate + H2O <-> L-alanine + L-aspartate  (cytosol)
   Genes: SP_RS05360 or SP_RS00925

2. Hydrolysis of L-alanyl-L-glutamine, EC 3.4.11.23
   L-alanyl-L-glutamine + H2O <-> L-alanine + L-glutamine  (cytosol)
   Genes: SP_RS05360 or SP_RS00925

3. Hydrolysis of L-alanyl-L-glutamate, EC 3.4.11.23
   L-alanyl-L-glutamate + H2O <-> L-alanine + L-glutamate  (cytosol)
   Genes: SP_RS05360 or SP_RS00925

4. Hydrolysis of L-alanylglycine, EC 3.4.11.23
   L-alanylglycine + H2O <-> L-alanine + Glycine  (cytosol)
   Genes: SP_RS05360 or SP_RS00925

5. Hydrolysis of L-alanyl-L-histidine, EC 3.4.11.23
   L-alanyl-L-histidine + H2O <-> L-alanine + L-histidine  (cytosol)
   Genes: SP_RS05360 or SP_RS00925

6. Hydrolysis of L-alanyl-L-leucine, EC 3.4.11.23
   L-alanyl-L-leucine + H2O <-> L-alanine + L-leucine  (cytosol)
   Genes: SP_RS05360 or SP_RS00925

7. Hydrolysis of L-alanyl-L-threonine, EC 3.4.11.23
   L-alanyl-L-threonine + H2O <-> L-alanine + L-threonine  (cytosol)
   Genes: SP_RS05360 or SP_RS00925

8. Hydrolysis of L-methionyl-L-alanine, EC 3.4.11.23
   H2O + L-methionyl-L-alanine <-> L-alanine + L-methionine  (cytosol)
   Genes: SP_RS05360 or SP_RS00925

9. Hydrolysis of Glycyl-L-methionine, EC 3.4.11.23
   Glycyl-L-methionine + H2O <-> Glycine + L-methionine  (cytosol)
   Genes: SP_RS05360 or SP_RS00925

10. Hydrolysis of Glycyl-L-asparagine, EC 3.4.11.23
   Glycyl-L-asparagine + H2O <-> L-asparagine + Glycine  (cytosol)
   Genes: SP_RS05360 or SP_RS00925

11. Hydrolysis of Glycyl-L-aspartate, EC 3.4.11.23
   Glycyl-L-aspartate + H2O <-> L-aspartate + Glycine  (cytosol)
   Genes: SP_RS05360 or SP_RS00925

12. Hydrolysis of Glycyl-L-glutamine, EC 3.4.11.23
   Glycyl-L-glutamine + H2O <-> L-glutamine + Glycine  (cytosol)
   Genes: SP_RS05360 or SP_RS00925

13. Hydrolysis of Glycyl-L-glutamate, EC 3.4.11.23
   Glycyl-L-glutamate + H2O <-> L-glutamate + Glycine  (cytosol)
   Genes: SP_RS05360 or SP_RS00925

14. Hydrolysis of Glycylleucine, EC 3.4.11.2
   Glycylleucine + H2O <-> Glycine + L-leucine  (cytosol)
   Genes: SP_RS05360 or SP_RS00925

15. Hydrolysis of Glycylphenylalanine, EC 3.4.11.2
   Glycylphenylalanine + H2O <-> Glycine + L-phenylalanine  (cytosol)
   Genes: SP_RS05360 or SP_RS00925

16. Hydrolysis of Prolylglycine, EC 3.4.13.18
   Glycylproline + H2O <-> Glycine + L-proline  (cytosol)
   Genes: SP_RS05360 or SP_RS00925

17. Hydrolysis of Glycyl-L-tyrosine, EC 3.4.11.23
   Glycyl-L-tyrosine + H2O <-> Glycine + L-tyrosine  (cytosol)
   Genes: SP_RS05360 or SP_RS00925

18. Gly-Cys aminopeptidase
   Gly-Cys + H2O -> L-cysteine + Glycine  (cytosol)
   Genes: SP_RS05360 or SP_RS00925

Genes: SP_RS05360, SP_RS00925